Model Exported from COBRA Toolbox (hongzhonglu/yeast_GEM_multi_omics_analysis): Pantothenate and coa biosynthesis
Organism: Saccharomyces cerevisiae S288C
10 reactions and 10 genes.

reaction | equation | compartment | EC | gene rule | PMID
2-dehydropantoate 2-reductase | 2-dehydropantoate + H+ + NADPH → (R)-pantoate + NADP(+) | cytoplasm | - | PAN5 [YHR063C] | -
pantothenate synthase | (R)-pantoate + ATP + beta-alanine → (R)-pantothenate + AMP + diphosphate + H+ | cytoplasm | - | PAN6 [YIL145C] | -
pantothenate kinase | (R)-pantothenate + ATP → (R)-4'-phosphopantothenic acid + ADP + H+ | cytoplasm | - | CAB1 [YDR531W] | -
phosphopantothenate-cysteine ligase | (R)-4'-phosphopantothenic acid + CTP + L-cysteine → CMP + diphosphate + H+ + N-[(R)-4-phosphonopantothenoyl]-L-cysteine | cytoplasm | - | CAB2 [YIL083C] | -
phosphopantothenoylcysteine decarboxylase | H+ + N-[(R)-4-phosphonopantothenoyl]-L-cysteine → CO2 + pantetheine 4'-phosphate | cytoplasm | - | CAB3 [YKL088W] and SIS2 [YKR072C] and VHS3 [YOR054C] | -
pantetheine-phosphate adenylyltransferase | ATP + H+ + pantetheine 4'-phosphate → 3'-dephospho-CoA + diphosphate | cytoplasm | - | CAB4 [YGR277C] | -
dephospho-CoA kinase | 3'-dephospho-CoA + ATP → ADP + CoA + H+ | cytoplasm | - | CAB5 [YDR196C] | -
3-methyl-2-oxobutanoate hydroxymethyltransferase | 3-methyl-2-oxobutanoate + 5,10-methylenetetrahydrofolate + H2O → 2-dehydropantoate + THF | cytoplasm | - | ECM31 [YBR176W] | -
panthetheine-phosphate adenylyltransferase | ATP + H+ + pantetheine 4'-phosphate → 3'-dephospho-CoA + diphosphate | cytoplasm | - | - | -
dephospho-CoA kinase | 3'-dephospho-CoA + ATP → ADP + CoA + H+ | cytoplasm | - | CAB5 [YDR196C] | -